256466.0 (lanl/friendlyNets): Amino sugar and nucleotide sugar metabolism
Organism: Pseudomonas japonica
13 reactions and 12 genes.
The model file names no subsystems; reactions are grouped by the subsystem or pathway that their identifiers have in BiGG, VMH, KEGG or MetaCyc, so a group may be only a fragment of its pathway.

1. CDPglucose 4,6-hydro-lyase (rxn01750_c0), EC 4.2.1.45
   CDP-glucose => CDP-4-dehydro-6-deoxy-D-glucose + H2O  (cytosol)
   Genes: SNS32129.1

2. UDP-N-acetylmuramate:NADP+ oxidoreductase (rxn02285_c0), EC 1.1.1.158, 1.3.1.98
   NADP + UDP-MurNAc <=> UDP-N-acetylglucosamine enolpyruvate + NADPH + H+  (cytosol)
   Genes: SNS66555.1

3. chitobiose N-acetylglucosaminohydrolase (rxn00016_c0), EC 3.2.1.52
   Chitobiose + H2O => 2 N-Acetyl-D-glucosamine  (cytosol)
   Genes: SNS89770.1

4. Acetyl-CoA:D-glucosamine-1-phosphate N-acetyltransferase (rxn03638_c0), EC 2.3.1.157
   D-Glucosamine1-phosphate + Acetyl-CoA => N-Acetyl-D-glucosamine1-phosphate + CoA + H+  (cytosol)
   Genes: SNS05863.1 and SNS05863.1

5. UTP:N-acetyl-alpha-D-glucosamine-1-phosphate uridylyltransferase (rxn00293_c0), EC 2.7.7.23
   UTP + N-Acetyl-D-glucosamine1-phosphate => PPi + UDP-N-acetylglucosamine  (cytosol)
   Genes: SNS05863.1 and SNS05863.1

6. UDP-N-acetyl-D-glucosamine 2-epimerase (rxn00292_c0), EC 3.2.1.183, 5.1.3.14
   H2O + UDP-N-acetylglucosamine => N-Acetyl-D-mannosamine + UDP  (cytosol)
   Genes: SNT20033.1

7. phosphoenolpyruvate:N-acetyl-D-mannosamine C-(1-carboxyvinyl)transferase (phosphate-hydrolysing, 2-carboxy-2-oxoethyl-forming) (rxn01316_c0), EC 2.5.1.56, 4.1.3.19
   H2O + Phosphoenolpyruvate + N-Acetyl-D-mannosamine => Phosphate + Neu5Ac  (cytosol)
   Genes: SNS32351.1

8. CTP:N-acetylneuraminate cytidylyltransferase (rxn00827_c0), EC 2.7.7.43
   Neu5Ac + CTP => CMP-N-acetylneuraminate + PPi + H+  (cytosol)
   Genes: SNS32329.1 or SNS32304.1

9. UDP-N-acetyl-D-glucosamine 4-epimerase (rxn00295_c0), EC 5.1.3.2, 5.1.3.7
   UDP-N-acetylglucosamine <=> UDP-N-acetyl-D-galactosamine  (cytosol)
   Genes: SNS79309.1

10. UDP-N-acetyl-D-glucosamine 2-epimerase (rxn00297_c0), EC 5.1.3.14
   UDP-N-acetylglucosamine <=> UDP-N-acetyl-D-mannosamine  (cytosol)
   Genes: SNT20033.1

11. Phosphoenolpyruvate:UDP-N-acetyl-D-glucosamine 1-carboxyvinyl-transferase (rxn00461_c0), EC 2.5.1.7
   UDP-N-acetylglucosamine + Phosphoenolpyruvate => Phosphate + UDP-N-acetylglucosamine enolpyruvate  (cytosol)
   Genes: SNS27930.1

12. UDP-N-acetyl-D-glucosamine:NAD+ 6-oxidoreductase (rxn00298_c0), EC 1.1.1.136
   H2O + 2 NAD + UDP-N-acetylglucosamine <=> UDP-N-acetyl-D-glucosaminouronate + 2 NADH + 3 H+  (cytosol)
   Genes: SNS79340.1

13. D-Glucosamine 1-phosphate 1,6-phosphomutase (rxn01485_c0), EC 5.4.2.10
   D-Glucosamine1-phosphate <=> D-Glucosamine phosphate  (cytosol)
   Genes: SNS38512.1